AGORA 1.03 Clostridium butyricum E4 str. BoNT E BL5262: Valine, leucine, and isoleucine metabolism
Organism: Clostridium butyricum E4 str. BoNT E BL5262
25 reactions and 17 genes.

reaction | equation | compartment | EC | gene rule | PMID
dihydroxy-acid dehydratase (2,3-dihydroxy-3-methylbutanoate) | (R)-2,3-Dihydroxy-3-methylbutanoate → 3-methyl-2-oxobutanoate + H2O | cytosol | 4.2.1.9 | g.2662.peg.619 | -
3-methyl-2-oxobutanoate synthase | 3-Carboxy-3-hydroxy-4-methylpentanoate + CoA + H+ ⇌ 3-methyl-2-oxobutanoate + Acetyl-CoA + H2O | cytosol | - | g.2662.peg.1925 | -
2-oxoisovalerate dehydrogenase (acylating; 3-methyl-2-oxobutanoate) | 3-methyl-2-oxobutanoate + CoA + NAD+ → CO2 + isobutyryl-CoA(4-) + NADH | cytosol | 1.2.1.25 | - | -
acyl-CoA dehydrogenase (Isobutiryl-CoA) | 2 isobutyryl-CoA(4-) + O2 → 2 2-Methylprop-2-enoyl-CoA + 2 H2O | cytosol | 1.3.99.2 | g.2662.peg.688 or g.2662.peg.2408 | -
Valine Transaminase | 2-Oxoglutarate + L-valine ⇌ 3-methyl-2-oxobutanoate + L-glutamate(1-) | cytosol | 2.6.1.42, 2.6.1.6 | g.2662.peg.2906 or g.2662.peg.4153 | -
Isoleucine Transaminase | 2-Oxoglutarate + L-isoleucine ⇌ 3-methyl-2-oxopentanoate + L-glutamate(1-) | cytosol | 2.6.1.42 | g.2662.peg.2906 or g.2662.peg.4153 | -
2-oxoisovalerate dehydrogenase (acylating; 3-methyl-2-oxopentanoate) | 3-methyl-2-oxopentanoate + CoA + NAD+ → 2-methylbutanoyl-CoA(4-) + CO2 + NADH | cytosol | 1.2.1, 1.2.1.25 | - | -
(S)-2-methylbutanoyl-CoA:oxygen 2,3-oxidoreductase | 2 2-methylbutanoyl-CoA(4-) + O2 → 2 2-methylcrotonoyl-CoA(4-) + 2 H2O | cytosol | 1.3.99.2 | g.2662.peg.688 or g.2662.peg.2408 | -
Leucine Transaminase | 2-Oxoglutarate + L-leucine ⇌ 4-methyl-2-oxopentanoate + L-glutamate(1-) | cytosol | 2.6.1.42, 2.6.1.6, 2.6.1.67 | 632245.3.peg.996 or 632245.3.peg.3355 | -
2-oxoisovalerate dehydrogenase (acylating; 4-methyl-2-oxopentaoate) | 4-methyl-2-oxopentanoate + CoA + NAD+ ⇌ CO2 + Isovaleryl-CoA + NADH | cytosol | 1.2.1, 1.2.1.25 | - | -
citramalate synthase | Acetyl-CoA + H2O + pyruvate → (R)-2-Methylmalate + CoA + H+ | cytosol | - | g.2662.peg.11 | -
3-isopropylmalate dehydrogenase (EC 1.1.1.85) | 3-Carboxy-2-hydroxy-4-methylpentanoate + NAD+ ⇌ 3-Carboxy-4-methyl-2-oxopentanoate + H+ + NADH | cytosol | - | g.2662.peg.720 | -
2-Oxo-4-methyl-3-carboxypentanoate decarboxylation | 3-Carboxy-4-methyl-2-oxopentanoate + H+ → 4-methyl-2-oxopentanoate + CO2 | cytosol | 1.1.1.85 | - | -
3-isopropylmalate dehydratase | 3-Carboxy-2-hydroxy-4-methylpentanoate ⇌ 2-Isopropylmaleate + H2O | cytosol | 4.2.1.33 | g.2662.peg.928 and g.2662.peg.233 | -
2-isopropylmalate hydratase | 2-Isopropylmaleate + H2O ⇌ 3-Carboxy-3-hydroxy-4-methylpentanoate | cytosol | 4.2.1.33 | g.2662.peg.233 and g.2662.peg.928 | -
ketol-acid reductoisomerase (2,3-dihydroxy-3-methylbutanoate) | (R)-2,3-Dihydroxy-3-methylbutanoate + NADP+ ⇌ (S)-2-Acetolactate + H+ + NADPH | cytosol | 1.1.1.383, 1.1.1.86 | g.2662.peg.923 | -
2-Acetolactate pyruvate-lyase (carboxylating) | (S)-2-Acetolactate + Thiamine diphosphate ⇌ Hydroxy ethyl Thiamin diphosphate + pyruvate | cytosol | 2.2.1.6 | (g.2662.peg.769 and g.2662.peg.385) or (g.2662.peg.1584 and g.2662.peg.1557) | -
(S)-2-Aceto-2-hydroxybutanoate pyruvate-lyase (carboxylating) | 2-Oxobutanoate + Hydroxy ethyl Thiamin diphosphate ⇌ (S)-2-Aceto-2-hydroxybutanoate + Thiamine diphosphate | cytosol | - | (g.2662.peg.769 and g.2662.peg.385) or (g.2662.peg.1584 and g.2662.peg.1557) | -
(S)-2-Aceto-2-hydroxybutanoate isomerase | (S)-2-Aceto-2-hydroxybutanoate ⇌ (R)-3-Hydroxy-3-methyl-2-oxopentanoate | cytosol | - | g.2662.peg.923 | -
(R)-2,3-Dihydroxy-3-methylpentanoate:NADP+ oxidoreductase | (R)-2,3-Dihydroxy-3-methylpentanoate + NADP+ ⇌ (R)-3-Hydroxy-3-methyl-2-oxopentanoate + H+ + NADPH | cytosol | - | g.2662.peg.923 | -
ketol-acid reductoisomerase (2-Acetolactate) | (S)-2-Aceto-2-hydroxybutanoate + H+ + NADPH ⇌ (R)-2,3-Dihydroxy-3-methylpentanoate + NADP+ | cytosol | 1.1.1.86 | g.2662.peg.923 | -
Dihydroxy-acid dehydratase (2,3-dihydroxy-3-methylpentanoate) | (R)-2,3-Dihydroxy-3-methylpentanoate → 3-methyl-2-oxopentanoate + H2O | cytosol | 4.2.1.9 | g.2662.peg.619 | -
pyruvatethiamin diphosphate acetaldehydetransferase | H+ + pyruvate + Thiamine diphosphate → CO2 + Hydroxy ethyl Thiamin diphosphate | cytosol | - | (g.2662.peg.769 and g.2662.peg.385) or (g.2662.peg.1584 and g.2662.peg.1557) | -
(S)-2-Acetolactate isomerase | (S)-2-Acetolactate ⇌ 2-Oxo-3-hydroxyisovalerate | cytosol | - | g.2662.peg.923 | -
ketol-acid reductoisomerase (2,3-dihydroxy-3-methylbutanoate) | (R)-2,3-Dihydroxy-3-methylbutanoate + NADP+ ⇌ 2-Oxo-3-hydroxyisovalerate + H+ + NADPH | cytosol | - | g.2662.peg.923 | -

Genes: g.2662.peg.923, g.2662.peg.1925, g.2662.peg.769, g.2662.peg.385, g.2662.peg.1584, g.2662.peg.1557, g.2662.peg.688, g.2662.peg.2408, g.2662.peg.11, g.2662.peg.619, g.2662.peg.2906, g.2662.peg.4153, g.2662.peg.720, g.2662.peg.928, g.2662.peg.233, 632245.3.peg.996, 632245.3.peg.3355